Subdoligranulum_variabile_DSM_15176_kbase_refined (hzauzqy/Exogenous-Nutrients): Galactose metabolism
Organism: Subdoligranulum variabile DSM 15176
5 reactions and 17 genes.

reaction | equation | compartment | EC | gene rule | PMID
LACZ: b-galactosidase | H2O + Lactose => D-Galactose + D-glucose | cytosol | 3.2.1.108, 3.2.1.23 | Subdoligranulum_variabile_DSM_15176.fna_assembly.RAST.CDS.3207 or Subdoligranulum_variabile_DSM_15176.fna_assembly.RAST.CDS.903 or Subdoligranulum_variabile_DSM_15176.fna_assembly.RAST.CDS.990 or Subdoligranulum_variabile_DSM_15176.fna_assembly.RAST.CDS.1031 or Subdoligranulum_variabile_DSM_15176.fna_assembly.RAST.CDS.3040 or Subdoligranulum_variabile_DSM_15176.fna_assembly.RAST.CDS.1621 or Subdoligranulum_variabile_DSM_15176.fna_assembly.RAST.CDS.865 or Subdoligranulum_variabile_DSM_15176.fna_assembly.RAST.CDS.406 or Subdoligranulum_variabile_DSM_15176.fna_assembly.RAST.CDS.1619 or Subdoligranulum_variabile_DSM_15176.fna_assembly.RAST.CDS.637 or Subdoligranulum_variabile_DSM_15176.fna_assembly.RAST.CDS.1614 | -
GALK: Galactokinase | ATP + D-Galactose => ADP + D-galactopyranose 1-phosphate + H+ | cytosol | - | Subdoligranulum_variabile_DSM_15176.fna_assembly.RAST.CDS.2311 | -
GALT: Galactose-1-Phosphate Uridylyltransferase | D-galactopyranose 1-phosphate + H+ + UTP <=> Diphosphate + UDP-D-galactose(2-) | cytosol | 2.7.7.10, 2.7.7.64 | Subdoligranulum_variabile_DSM_15176.fna_assembly.RAST.CDS.2542 | -
UDPG4E: UDPglucose 4-Epimerase | UDPglucose <=> UDP-D-galactose(2-) | cytosol | 5.1.3.2 | Subdoligranulum_variabile_DSM_15176.fna_assembly.RAST.CDS.2943 or Subdoligranulum_variabile_DSM_15176.fna_assembly.RAST.CDS.879 or Subdoligranulum_variabile_DSM_15176.fna_assembly.RAST.CDS.124 or Subdoligranulum_variabile_DSM_15176.fna_assembly.RAST.CDS.1842 | -
UGLT: UDPglucose-Hexose-1-Phosphate Uridylyltransferase | D-galactopyranose 1-phosphate + UDPglucose <=> D-Glucose 1-phosphate + UDP-D-galactose(2-) | cytosol | 2.7.7.12 | Subdoligranulum_variabile_DSM_15176.fna_assembly.RAST.CDS.2542 | -

Genes: Subdoligranulum_variabile_DSM_15176.fna_assembly.RAST.CDS.2311, Subdoligranulum_variabile_DSM_15176.fna_assembly.RAST.CDS.2542, Subdoligranulum_variabile_DSM_15176.fna_assembly.RAST.CDS.3207, Subdoligranulum_variabile_DSM_15176.fna_assembly.RAST.CDS.903, Subdoligranulum_variabile_DSM_15176.fna_assembly.RAST.CDS.990, Subdoligranulum_variabile_DSM_15176.fna_assembly.RAST.CDS.1031, Subdoligranulum_variabile_DSM_15176.fna_assembly.RAST.CDS.3040, Subdoligranulum_variabile_DSM_15176.fna_assembly.RAST.CDS.1621, Subdoligranulum_variabile_DSM_15176.fna_assembly.RAST.CDS.865, Subdoligranulum_variabile_DSM_15176.fna_assembly.RAST.CDS.406, Subdoligranulum_variabile_DSM_15176.fna_assembly.RAST.CDS.1619, Subdoligranulum_variabile_DSM_15176.fna_assembly.RAST.CDS.637, Subdoligranulum_variabile_DSM_15176.fna_assembly.RAST.CDS.1614, Subdoligranulum_variabile_DSM_15176.fna_assembly.RAST.CDS.2943, Subdoligranulum_variabile_DSM_15176.fna_assembly.RAST.CDS.879, Subdoligranulum_variabile_DSM_15176.fna_assembly.RAST.CDS.124, Subdoligranulum_variabile_DSM_15176.fna_assembly.RAST.CDS.1842